Pathway: Valine, leucine and isoleucine degradation - Methanosphaera sp. BMS
KEGG pathway metb00280
Organism: Methanosphaera sp. BMS (Prokaryotes > Archaea > Methanobacteriota > Methanosphaera)
Genes are placed on KEGG's reference pathway by orthology. The organism may not use every step.
Only part of this genome's gene assignments is listed here.
Class: Metabolism > Amino acid metabolism

## Reactions
L-Leucine <=> 4-Methyl-2-oxopentanoate. L-Leucine + 2-Oxoglutarate <=> 4-Methyl-2-oxopentanoate + L-Glutamate (R01090, EC 2.6.1.42). Catalysed by branched-chain amino acid aminotransferase: AW729_07250.
Enzyme N6-(dihydrolipoyl)lysine => Enzyme N6-(lipoyl)lysine. Enzyme N6-(dihydrolipoyl)lysine + NAD+ <=> Enzyme N6-(lipoyl)lysine + NADH + H+ (R07618, EC 1.8.1.4). Catalysed by dihydrolipoyl dehydrogenase: AW729_10505.
Acetyl-CoA <=> Acetoacetyl-CoA. 2 Acetyl-CoA <=> CoA + Acetoacetyl-CoA (R00238, EC 2.3.1.9). Catalysed by acetyl-CoA C-acetyltransferase: AW729_06550.
Acetyl-CoA + Acetoacetyl-CoA => (S)-3-Hydroxy-3-methylglutaryl-CoA. (S)-3-Hydroxy-3-methylglutaryl-CoA + CoA <=> Acetyl-CoA + H2O + Acetoacetyl-CoA (R01978, EC 2.3.3.10). Catalysed by hydroxymethylglutaryl-CoA synthase: AW729_06545.
L-Valine <=> 3-Methyl-2-oxobutanoic acid. L-Valine + 2-Oxoglutarate <=> 3-Methyl-2-oxobutanoic acid + L-Glutamate (R01214, EC 2.6.1.42). Catalysed by branched-chain amino acid aminotransferase: AW729_07250.
L-Isoleucine <=> (S)-3-Methyl-2-oxopentanoic acid. L-Isoleucine + 2-Oxoglutarate <=> (S)-3-Methyl-2-oxopentanoic acid + L-Glutamate (R02199, EC 2.6.1.42). Catalysed by branched-chain amino acid aminotransferase: AW729_07250.
